# Nucleotide metabolism - Campylobacter sp. VBCF_01 NA2
KEGG pathway camv01232
Organism: Campylobacter sp. VBCF_01 NA2 (Prokaryotes > Bacteria > Campylobacterota > Campylobacter)
The steps and any description are KEGG's general ones. This genome's genes are matched to them by orthology.
Only part of this genome's gene assignments is listed here.
Class: Pathway map

Deoxyribonucleotide biosynthesis, ADP/GDP/CDP/UDP => dATP/dGTP/dCTP/dUTP (module M00053, partly present)
1) ADP => dADP. Reaction R02017.
2) dADP <=> dATP. ATP + dADP <=> ADP + dATP (R01137, EC 2.7.4.6). Catalysed by nucleoside-diphosphate kinase: ndk (PF027_06695).
3) New starting compound: GDP => dGDP. Reaction R02019.
4) dGDP <=> dGTP. ATP + dGDP <=> ADP + dGTP (R01857, EC 2.7.4.6). Catalysed by nucleoside-diphosphate kinase: ndk.
5) New starting compound: CDP => dCDP. Reaction R02024.
6) dCDP <=> dCTP. ATP + dCDP <=> ADP + dCTP (R02326, EC 2.7.4.6). Catalysed by nucleoside-diphosphate kinase: ndk.
7) New starting compound: UDP <=> dUDP. Reaction R02018.
8) dUDP <=> dUTP. ATP + dUDP <=> ADP + dUTP (R02331, EC 2.7.4.6). Catalysed by nucleoside-diphosphate kinase: ndk.

Guanine ribonucleotide biosynthesis, IMP => GDP,GTP (module M00050, partly present)
1) IMP => Xanthosine 5'-phosphate. Reaction R01130.
2) Xanthosine 5'-phosphate => GMP. ATP + Xanthosine 5'-phosphate + Ammonia <=> AMP + Diphosphate + GMP (R01230, EC 6.3.5.2). Catalysed by GMP synthase (glutamine-hydrolysing): guaA (PF027_06345). Alternatively: ATP + Xanthosine 5'-phosphate + L-Glutamine + H2O <=> AMP + Diphosphate + GMP + L-Glutamate (R01231, EC 6.3.5.2). Catalysed by GMP synthase (glutamine-hydrolysing): guaA.
3) GMP <=> GDP. Reaction R00332.
4) GDP <=> GTP. ATP + GDP <=> ADP + GTP (R00330, EC 2.7.4.6). Catalysed by nucleoside-diphosphate kinase: ndk.

Adenine ribonucleotide biosynthesis, IMP => ADP,ATP (module M00049, partly present)
1) IMP => N6-(1,2-Dicarboxyethyl)-AMP. Reaction R01135.
2) N6-(1,2-Dicarboxyethyl)-AMP => AMP. N6-(1,2-Dicarboxyethyl)-AMP <=> Fumarate + AMP (R01083, EC 4.3.2.2). Catalysed by adenylosuccinate lyase: purB (PF027_08095).
3) AMP <=> ADP. Reaction R00127 or R00333.
4) ADP <=> ATP. ATP + NDP <=> ADP + Nucleoside triphosphate (R00331, EC 2.7.4.6). Catalysed by nucleoside-diphosphate kinase: ndk.

Further reactions
dTDP <=> dTTP. ATP + dTDP <=> ADP + dTTP (R02093, EC 2.7.4.6). Catalysed by nucleoside-diphosphate kinase: ndk.
UDP <=> UTP. ATP + UDP <=> ADP + UTP (R00156, EC 2.7.4.6). Catalysed by nucleoside-diphosphate kinase: ndk.
CTP <=> CDP. ATP + CDP <=> ADP + CTP (R00570, EC 2.7.4.6). Catalysed by nucleoside-diphosphate kinase: ndk.
dCTP => dUTP. dCTP + H2O <=> dUTP + Ammonia (R02325, EC 3.5.4.13). Catalysed by dCTP deaminase: dcd (PF027_07150).
dIDP <=> dITP. ATP + dIDP <=> ADP + dITP (R03530, EC 2.7.4.6). Catalysed by nucleoside-diphosphate kinase: ndk.
IDP <=> ITP. ATP + IDP <=> ADP + ITP (R00722, EC 2.7.4.6). Catalysed by nucleoside-diphosphate kinase: ndk.
